# Carbon metabolism - Enterobacter bugandensis
KEGG pathway ebg01200
Organism: Enterobacter bugandensis (Prokaryotes > Bacteria > Enterobacteria > Enterobacter)
Projected from a reference pathway through KEGG orthologs, so not all of it need apply to this organism.
Class: Pathway map

Pentose phosphate pathway (Pentose phosphate cycle) (module M00004, complete in this genome)
(1) beta-D-Glucose 6-phosphate => D-Glucono-1,5-lactone 6-phosphate. beta-D-Glucose 6-phosphate + NADP+ <=> D-Glucono-1,5-lactone 6-phosphate + NADPH + H+ (R02736, EC 1.1.1.363, 1.1.1.49). Catalysed by glucose-6-phosphate 1-dehydrogenase: zwf (FAI37_15555). Alternatively: beta-D-Glucose 6-phosphate + NAD+ <=> D-Glucono-1,5-lactone 6-phosphate + NADH + H+ (R10907, EC 1.1.1.363). Catalysed by glucose-6-phosphate 1-dehydrogenase: zwf.
(2) D-Glucono-1,5-lactone 6-phosphate => 6-Phospho-D-gluconate. D-Glucono-1,5-lactone 6-phosphate + H2O <=> 6-Phospho-D-gluconate (R02035, EC 3.1.1.31). Catalysed by 6-phosphogluconolactonase: FAI37_04170, FAI37_22895.
(3) 6-Phospho-D-gluconate => D-Ribulose 5-phosphate. 6-Phospho-D-gluconate + NADP+ <=> D-Ribulose 5-phosphate + CO2 + NADPH + H+ (R01528, EC 1.1.1.44). Catalysed by 6-phosphogluconate dehydrogenase: gndA (FAI37_14590). Alternatively: 6-Phospho-D-gluconate + NAD+ <=> D-Ribulose 5-phosphate + CO2 + NADH + H+ (R10221, EC 1.1.1.343). Catalysed by 6-phosphogluconate dehydrogenase: gndA.
(4) D-Ribulose 5-phosphate <=> D-Xylulose 5-phosphate (R01529, EC 5.1.3.1). Catalysed by ribulose-phosphate 3-epimerase: FAI37_08490.
(5) From the product of step 3: D-Ribulose 5-phosphate <=> D-Ribose 5-phosphate. D-Ribose 5-phosphate <=> D-Ribulose 5-phosphate (R01056, EC 5.3.1.6). Catalysed by ribose 5-phosphate isomerase A: rpiA (FAI37_10775).
(6) D-Ribose 5-phosphate + D-Xylulose 5-phosphate <=> Sedoheptulose 7-phosphate + D-Glyceraldehyde 3-phosphate. Sedoheptulose 7-phosphate + D-Glyceraldehyde 3-phosphate <=> D-Ribose 5-phosphate + D-Xylulose 5-phosphate (R01641, EC 2.2.1.1). Catalysed by transketolase: tkt (FAI37_10735), FAI37_11875, FAI37_11880, tkt (FAI37_12920), FAI37_13565, FAI37_13570.
(7) Sedoheptulose 7-phosphate + D-Glyceraldehyde 3-phosphate <=> D-Erythrose 4-phosphate + D-Fructose 6-phosphate (R08575, EC 2.2.1.2). Catalysed by transaldolase: tal (FAI37_03285), tal (FAI37_12925).
(8) D-Erythrose 4-phosphate + D-Xylulose 5-phosphate <=> D-Fructose 6-phosphate + D-Glyceraldehyde 3-phosphate. D-Fructose 6-phosphate + D-Glyceraldehyde 3-phosphate <=> D-Erythrose 4-phosphate + D-Xylulose 5-phosphate (R01067, EC 2.2.1.1). Catalysed by transketolase: tkt, FAI37_11875, FAI37_11880, FAI37_13565, FAI37_13570.
(9) D-Fructose 6-phosphate <=> alpha-D-Glucose 6-phosphate. alpha-D-Glucose 6-phosphate <=> D-Fructose 6-phosphate (R13199, EC 5.3.1.9). Catalysed by glucose-6-phosphate isomerase: FAI37_05350.
(10) alpha-D-Glucose 6-phosphate <=> beta-D-Glucose 6-phosphate (R02739, EC 5.3.1.9). Catalysed by glucose-6-phosphate isomerase: FAI37_05350.

Glycolysis (Embden-Meyerhof pathway), glucose => pyruvate (module M00001, complete in this genome)
(1) alpha-D-Glucose => alpha-D-Glucose 6-phosphate. ATP + alpha-D-Glucose <=> ADP + alpha-D-Glucose 6-phosphate (R01786, EC 2.7.1.2). Catalysed by glucokinase: FAI37_13145.
(2) alpha-D-Glucose 6-phosphate <=> D-Fructose 6-phosphate. Reaction R13199 (FAI37_05350), as in step 9 of module M00004.
(3) D-Fructose 6-phosphate => D-Fructose 1,6-bisphosphate. ATP + D-Fructose 6-phosphate <=> ADP + D-Fructose 1,6-bisphosphate (R00756, EC 2.7.1.11). Catalysed by 6-phosphofructokinase 1: pfkA (FAI37_07230); 6-phosphofructokinase 2: pfkB (FAI37_20205).
(4) D-Fructose 1,6-bisphosphate <=> Glycerone phosphate + D-Glyceraldehyde 3-phosphate (R01068, EC 4.1.2.13). Catalysed by fructose-bisphosphate aldolase, class II: FAI37_04905, fbaA (FAI37_10750); fructose-bisphosphate aldolase, class I: fbaB (FAI37_14310).
(5) Glycerone phosphate <=> D-Glyceraldehyde 3-phosphate. D-Glyceraldehyde 3-phosphate <=> Glycerone phosphate (R01015, EC 5.3.1.1). Catalysed by triosephosphate isomerase (TIM): tpiA (FAI37_07250).
(6) D-Glyceraldehyde 3-phosphate <=> 3-Phospho-D-glyceroyl phosphate. D-Glyceraldehyde 3-phosphate + Orthophosphate + NAD+ <=> 3-Phospho-D-glyceroyl phosphate + NADH + H+ (R01061, EC 1.2.1.12). Catalysed by glyceraldehyde 3-phosphate dehydrogenase (phosphorylating): gap (FAI37_16040), gap (FAI37_18640), gapA (FAI37_20435).
(7) 3-Phospho-D-glyceroyl phosphate <=> 3-Phospho-D-glycerate. ATP + 3-Phospho-D-glycerate <=> ADP + 3-Phospho-D-glyceroyl phosphate (R01512, EC 2.7.2.3). Catalysed by phosphoglycerate kinase: FAI37_10745.
(8) 3-Phospho-D-glycerate <=> 2-Phospho-D-glycerate. 2-Phospho-D-glycerate <=> 3-Phospho-D-glycerate (R01518, EC 5.4.2.11, 5.4.2.12). Catalysed by 2,3-bisphosphoglycerate-dependent phosphoglycerate mutase: gpmA (FAI37_00015); 2,3-bisphosphoglycerate-independent phosphoglycerate mutase: gpmM (FAI37_05990); 2,3-bisphosphoglycerate-dependent phosphoglycerate mutase: gpmB (FAI37_03365).
(9) 2-Phospho-D-glycerate <=> Phosphoenolpyruvate. 2-Phospho-D-glycerate <=> Phosphoenolpyruvate + H2O (R00658, EC 4.2.1.11). Catalysed by enolase 1/2/3: FAI37_11280.
(10) Phosphoenolpyruvate => Pyruvate. ATP + Pyruvate <=> ADP + Phosphoenolpyruvate (R00200, EC 2.7.1.40). Catalysed by pyruvate kinase: pyk (FAI37_15545), pykF (FAI37_19845).

Citrate cycle (TCA cycle, Krebs cycle) (module M00009, complete in this genome)
(1) Acetyl-CoA + Oxaloacetate <=> Citrate. Citrate + CoA <=> Acetyl-CoA + H2O + Oxaloacetate (R00351, EC 2.3.3.1). Catalysed by citrate synthase: FAI37_00185.
(2) Citrate => Isocitrate. Citrate <=> cis-Aconitate + H2O (R01325, EC 4.2.1.3). Catalysed by aconitate hydratase: acnA (FAI37_16705); aconitate hydratase 2 / 2-methylisocitrate dehydratase: acnB (FAI37_02825). Then: Isocitrate <=> cis-Aconitate + H2O (R01900, EC 4.2.1.3). Catalysed by aconitate hydratase: acnA; aconitate hydratase 2 / 2-methylisocitrate dehydratase: acnB. Alternatively: Citrate <=> Isocitrate (R01324, EC 4.2.1.3). Catalysed by aconitate hydratase: acnA; aconitate hydratase 2 / 2-methylisocitrate dehydratase: acnB.
(3) Isocitrate => 2-Oxoglutarate. Isocitrate + NADP+ <=> Oxalosuccinate + NADPH + H+ (R01899, EC 1.1.1.42). Catalysed by isocitrate dehydrogenase: FAI37_20805. Then: Oxalosuccinate <=> 2-Oxoglutarate + CO2 (R00268, EC 1.1.1.42). Catalysed by isocitrate dehydrogenase: FAI37_20805. Alternatively: Isocitrate + NADP+ <=> 2-Oxoglutarate + CO2 + NADPH + H+ (R00267, EC 1.1.1.42). Catalysed by isocitrate dehydrogenase: FAI37_20805.
(4) 2-Oxoglutarate + Enzyme N6-(lipoyl)lysine => [Dihydrolipoyllysine-residue succinyltransferase] S-succinyldihydrolipoyllysine. 2-Oxoglutarate + Thiamin diphosphate <=> 3-Carboxy-1-hydroxypropyl-ThPP + CO2 (R00621, EC 1.2.4.2). Catalysed by 2-oxoglutarate dehydrogenase E1 component: sucA (FAI37_00160). Then: 3-Carboxy-1-hydroxypropyl-ThPP + Enzyme N6-(lipoyl)lysine <=> [Dihydrolipoyllysine-residue succinyltransferase] S-succinyldihydrolipoyllysine + Thiamin diphosphate (R03316, EC 1.2.4.2). Catalysed by 2-oxoglutarate dehydrogenase E1 component: sucA. Alternatively: 2-Oxoglutarate + Enzyme N6-(lipoyl)lysine <=> [Dihydrolipoyllysine-residue succinyltransferase] S-succinyldihydrolipoyllysine + CO2 (R01700, EC 1.2.4.2). Catalysed by 2-oxoglutarate dehydrogenase E1 component: sucA.
(5) [Dihydrolipoyllysine-residue succinyltransferase] S-succinyldihydrolipoyllysine => Succinyl-CoA + Enzyme N6-(dihydrolipoyl)lysine. Succinyl-CoA + Enzyme N6-(dihydrolipoyl)lysine <=> CoA + [Dihydrolipoyllysine-residue succinyltransferase] S-succinyldihydrolipoyllysine (R02570, EC 2.3.1.61). Catalysed by 2-oxoglutarate dehydrogenase E2 component (dihydrolipoamide succinyltransferase): odhB (FAI37_00155).
(6) Enzyme N6-(dihydrolipoyl)lysine => Enzyme N6-(lipoyl)lysine. Enzyme N6-(dihydrolipoyl)lysine + NAD+ <=> Enzyme N6-(lipoyl)lysine + NADH + H+ (R07618, EC 1.8.1.4). Catalysed by dihydrolipoyl dehydrogenase: lpdA (FAI37_02840).
(7) Succinyl-CoA <=> Succinate. ATP + Succinate + CoA <=> ADP + Orthophosphate + Succinyl-CoA (R00405, EC 6.2.1.5). Catalysed by succinyl-CoA synthetase alpha subunit: sucD (FAI37_00145); succinyl-CoA synthetase beta subunit: sucC (FAI37_00150).
(8) Succinate <=> Fumarate. Quinone + Succinate <=> Hydroquinone + Fumarate (R02164, EC 1.3.5.1). Catalysed by succinate dehydrogenase flavoprotein subunit: sdhA (FAI37_00170); succinate dehydrogenase iron-sulfur subunit: FAI37_00165; succinate dehydrogenase cytochrome b subunit: sdhC (FAI37_00180); succinate dehydrogenase membrane anchor subunit: sdhD (FAI37_00175); succinate dehydrogenase flavoprotein subunit: frdA (FAI37_04605); succinate dehydrogenase iron-sulfur subunit: FAI37_04610; succinate dehydrogenase subunit C: frdC (FAI37_04615); succinate dehydrogenase subunit D: frdD (FAI37_04620).
(9) Fumarate <=> (S)-Malate. (S)-Malate <=> Fumarate + H2O (R01082, EC 4.2.1.2). Catalysed by fumarate hydratase, class I: FAI37_14945, FAI37_19480; fumarate hydratase, class II: fumC (FAI37_19475).
(10) (S)-Malate => Oxaloacetate. (S)-Malate + NAD+ <=> Oxaloacetate + NADH + H+ (R00342, EC 1.1.1.37). Catalysed by malate dehydrogenase: mdh (FAI37_09115). Alternatively: (S)-Malate + Quinone <=> Oxaloacetate + Hydroquinone (R00361, EC 1.1.5.4). Catalysed by malate dehydrogenase (quinone): mqo (FAI37_13870).

Glyoxylate cycle (module M00012, complete in this genome)
(1) Acetyl-CoA + Oxaloacetate <=> Citrate. Reaction R00351 (FAI37_00185), as in step 1 of module M00009.
(2) Citrate => cis-Aconitate. Reaction R01325 (acnA, acnB), as in step 2 of module M00009.
(3) cis-Aconitate => Isocitrate. Reaction R01900 (acnA, acnB), as in step 2 of module M00009.
(4) Isocitrate => Glyoxylate. Isocitrate <=> Succinate + Glyoxylate (R00479, EC 4.1.3.1). Catalysed by isocitrate/methylisocitrate lyase: aceA (FAI37_05410).
(5) Acetyl-CoA + Glyoxylate <=> (S)-Malate. (S)-Malate + CoA <=> Acetyl-CoA + H2O + Glyoxylate (R00472, EC 2.3.3.9). Catalysed by malate synthase: aceB (FAI37_05415).
(6) (S)-Malate <=> Oxaloacetate. Reaction R00342 (mdh), as in step 10 of module M00009.

Entner-Doudoroff pathway, glucose-6P => glyceraldehyde-3P + pyruvate (module M00008, complete in this genome)
(1) beta-D-Glucose 6-phosphate => D-Glucono-1,5-lactone 6-phosphate. Reaction R02736 (zwf), as in step 1 of module M00004.
(2) D-Glucono-1,5-lactone 6-phosphate => 6-Phospho-D-gluconate. Reaction R02035 (FAI37_04170, FAI37_22895), as in step 2 of module M00004.
(3) 6-Phospho-D-gluconate => 2-Dehydro-3-deoxy-6-phospho-D-gluconate. 6-Phospho-D-gluconate <=> 2-Dehydro-3-deoxy-6-phospho-D-gluconate + H2O (R02036, EC 4.2.1.12). Catalysed by phosphogluconate dehydratase: edd (FAI37_15560).
(4) 2-Dehydro-3-deoxy-6-phospho-D-gluconate <=> D-Glyceraldehyde 3-phosphate + Pyruvate (R05605, EC 4.1.2.14). Catalysed by 2-dehydro-3-deoxyphosphogluconate aldolase / (4S)-4-hydroxy-2-oxoglutarate aldolase: FAI37_15565.

Glycine cleavage system (module M00621, complete in this genome)
(1) Glycine + Lipoylprotein <=> [Protein]-S8-aminomethyldihydrolipoyllysine + CO2 (R03425, EC 1.4.4.2). Catalysed by glycine cleavage system P protein (glycine dehydrogenase): gcvP (FAI37_10835).
(2) [Protein]-S8-aminomethyldihydrolipoyllysine + Tetrahydrofolate <=> Dihydrolipoylprotein + 5,10-Methylenetetrahydrofolate + Ammonia (R04125, EC 2.1.2.10). Catalysed by glycine cleavage system T protein (aminomethyltransferase): gcvT (FAI37_10825).
(3) Dihydrolipoylprotein => Lipoylprotein. Dihydrolipoylprotein + NAD+ <=> Lipoylprotein + NADH + H+ (R03815, EC 1.8.1.4). Catalysed by dihydrolipoyl dehydrogenase: lpdA.
(4) From the substrate of step 2: Glycine + Tetrahydrofolate => Ammonia + 5,10-Methylenetetrahydrofolate. Glycine + Tetrahydrofolate + NAD+ <=> 5,10-Methylenetetrahydrofolate + Ammonia + CO2 + NADH + H+ (R01221, EC 1.4.1.27). Catalysed by glycine cleavage system P protein (glycine dehydrogenase): gcvP; dihydrolipoyl dehydrogenase: lpdA; glycine cleavage system T protein (aminomethyltransferase): gcvT; glycine cleavage system H protein: gcvH (FAI37_10830).

Serine biosynthesis, glycerate-3P => serine (module M00020, complete in this genome)
(1) 3-Phospho-D-glycerate => 3-Phosphonooxypyruvate. 3-Phospho-D-glycerate + NAD+ <=> 3-Phosphonooxypyruvate + NADH + H+ (R01513, EC 1.1.1.95). Catalysed by D-3-phosphoglycerate dehydrogenase / 2-oxoglutarate reductase: serA (FAI37_10785).
(2) 3-Phosphonooxypyruvate => O-Phospho-L-serine. O-Phospho-L-serine + 2-Oxoglutarate <=> 3-Phosphonooxypyruvate + L-Glutamate (R04173, EC 2.6.1.52). Catalysed by phosphoserine aminotransferase: serC (FAI37_21975).
(3) O-Phospho-L-serine => L-Serine. O-Phospho-L-serine + H2O <=> L-Serine + Orthophosphate (R00582, EC 3.1.3.3). Catalysed by phosphoserine phosphatase: FAI37_03410.

Pyruvate oxidation, pyruvate => acetyl-CoA (module M00307, complete in this genome)
(1) Pyruvate + Thiamin diphosphate => 2-(alpha-Hydroxyethyl)thiamine diphosphate. Pyruvate + Thiamin diphosphate <=> 2-(alpha-Hydroxyethyl)thiamine diphosphate + CO2 (R00014, EC 1.2.4.1). Catalysed by pyruvate dehydrogenase E1 component: aceE (FAI37_02850).
(2) 2-(alpha-Hydroxyethyl)thiamine diphosphate + Enzyme N6-(lipoyl)lysine <=> [Dihydrolipoyllysine-residue acetyltransferase] S-acetyldihydrolipoyllysine + Thiamin diphosphate (R03270, EC 1.2.4.1). Catalysed by pyruvate dehydrogenase E1 component: aceE.
(3) [Dihydrolipoyllysine-residue acetyltransferase] S-acetyldihydrolipoyllysine => Acetyl-CoA + Enzyme N6-(dihydrolipoyl)lysine. Acetyl-CoA + Enzyme N6-(dihydrolipoyl)lysine <=> CoA + [Dihydrolipoyllysine-residue acetyltransferase] S-acetyldihydrolipoyllysine (R02569, EC 2.3.1.12). Catalysed by pyruvate dehydrogenase E2 component (dihydrolipoyllysine-residue acetyltransferase): aceF (FAI37_02845).
- Alternative to steps 1-3: Pyruvate => Acetyl-CoA. Pyruvate + CoA + NAD+ <=> Acetyl-CoA + CO2 + NADH + H+ (R00209, EC 1.2.1.104). Catalysed by pyruvate dehydrogenase E1 component: aceE; dihydrolipoyl dehydrogenase: lpdA; pyruvate dehydrogenase E2 component (dihydrolipoyllysine-residue acetyltransferase): aceF. Alternatively: 2 Reduced ferredoxin + Acetyl-CoA + CO2 + 2 H+ <=> 2 Oxidized ferredoxin + Pyruvate + CoA (R01196, EC 1.2.7.1). Catalysed by pyruvate-ferredoxin/flavodoxin oxidoreductase: nifJ (FAI37_17345). Alternatively: Pyruvate + CoA + Oxidized flavodoxin <=> Acetyl-CoA + CO2 + Reduced flavodoxin (R10866, EC 1.2.8.1). Catalysed by pyruvate-ferredoxin/flavodoxin oxidoreductase: nifJ.
(4) Enzyme N6-(dihydrolipoyl)lysine => Enzyme N6-(lipoyl)lysine. Reaction R07618 (lpdA), as in step 6 of module M00009.

Cysteine biosynthesis, serine => cysteine (module M00021, complete in this genome)
(1) L-Serine => O-Acetyl-L-serine. L-Serine + Acetyl-CoA <=> O-Acetyl-L-serine + CoA (R00586, EC 2.3.1.30). Catalysed by serine O-acetyltransferase: cysE (FAI37_05965).
(2) O-Acetyl-L-serine + Hydrogen sulfide => L-Cysteine. O-Acetyl-L-serine + Hydrogen sulfide <=> L-Cysteine + Acetate (R00897, EC 2.5.1.47). Catalysed by cysteine synthase: FAI37_01485, cysK (FAI37_13020).

Phosphate acetyltransferase-acetate kinase pathway, acetyl-CoA => acetate (module M00579, complete in this genome)
(1) Acetyl-CoA <=> Acetyl phosphate. Acetyl-CoA + Orthophosphate <=> CoA + Acetyl phosphate (R00230, EC 2.3.1.8). Catalysed by phosphate acetyltransferase: FAI37_13575.
(2) Acetyl phosphate <=> Acetate. ATP + Acetate <=> ADP + Acetyl phosphate (R00315, EC 2.7.2.1). Catalysed by acetate kinase: FAI37_13580.

Reductive pentose phosphate cycle (Calvin cycle) (module M00165, partly present)
(1) CO2 + D-Ribulose 1,5-bisphosphate => 3-Phospho-D-glycerate. Reaction R00024. No gene is listed for this step.
(2) 3-Phospho-D-glycerate <=> 3-Phospho-D-glyceroyl phosphate. Reaction R01512 (FAI37_10745), as in step 7 of module M00001.
(3) 3-Phospho-D-glyceroyl phosphate <=> D-Glyceraldehyde 3-phosphate. Reaction R01061 (gap, gapA), as in step 6 of module M00001.
(4) D-Glyceraldehyde 3-phosphate <=> Glycerone phosphate. Reaction R01015 (tpiA), as in step 5 of module M00001.
(5) D-Glyceraldehyde 3-phosphate + Glycerone phosphate <=> D-Fructose 1,6-bisphosphate. Reaction R01068 (FAI37_04905, fbaA, fbaB), as in step 4 of module M00001.
(6) D-Fructose 1,6-bisphosphate => D-Fructose 6-phosphate. D-Fructose 1,6-bisphosphate + H2O <=> D-Fructose 6-phosphate + Orthophosphate (R00762, EC 3.1.3.11). Catalysed by fructose-1,6-bisphosphatase II: glpX (FAI37_07275); fructose-1,6-bisphosphatase I: FAI37_04240.
(7) D-Fructose 6-phosphate + D-Glyceraldehyde 3-phosphate <=> D-Erythrose 4-phosphate + D-Xylulose 5-phosphate. Reaction R01067 (tkt, FAI37_11875, FAI37_11880, FAI37_13565, FAI37_13570), as in step 8 of module M00004.
(8) D-Erythrose 4-phosphate + Glycerone phosphate => Sedoheptulose 1,7-bisphosphate. Sedoheptulose 1,7-bisphosphate <=> Glycerone phosphate + D-Erythrose 4-phosphate (R01829, EC 4.1.2.13). Catalysed by fructose-bisphosphate aldolase, class II: FAI37_04905, fbaA; fructose-bisphosphate aldolase, class I: fbaB.
(9) From the product of step 7: D-Erythrose 4-phosphate + D-Fructose 6-phosphate <=> Sedoheptulose 7-phosphate + D-Glyceraldehyde 3-phosphate. Reaction R08575 (tal), as in step 7 of module M00004.
(10) From the product of step 8: Sedoheptulose 1,7-bisphosphate => Sedoheptulose 7-phosphate. Reaction R01845. No gene is listed for this step.
(11) Sedoheptulose 7-phosphate + D-Glyceraldehyde 3-phosphate <=> D-Ribose 5-phosphate + D-Xylulose 5-phosphate. Reaction R01641 (tkt, FAI37_11875, FAI37_11880, FAI37_13565, FAI37_13570), as in step 6 of module M00004.
(12) D-Ribose 5-phosphate <=> D-Ribulose 5-phosphate. Reaction R01056 (rpiA), as in step 5 of module M00004.
(13) From the product of step 11: D-Xylulose 5-phosphate <=> D-Ribulose 5-phosphate. Reaction R01529 (FAI37_08490), as in step 4 of module M00004.
(14) D-Ribulose 5-phosphate => D-Ribulose 1,5-bisphosphate. ATP + D-Ribulose 5-phosphate <=> ADP + D-Ribulose 1,5-bisphosphate (R01523, EC 2.7.1.19). Catalysed by phosphoribulokinase: FAI37_08565.

Reductive citrate cycle (Arnon-Buchanan cycle) (module M00173, partly present)
(1) Acetyl-CoA <=> Pyruvate. Reaction R01196 (nifJ), as in the alternative to steps 1-3 of module M00307. Alternatively: Reaction R10866 (nifJ), as in the alternative to steps 1-3 of module M00307.
(2) Pyruvate => Phosphoenolpyruvate. ATP + Pyruvate + H2O <=> AMP + Phosphoenolpyruvate + Orthophosphate (R00199, EC 2.7.9.2). Catalysed by pyruvate, water dikinase: ppsA (FAI37_20045).
(3) Phosphoenolpyruvate => Oxaloacetate. Orthophosphate + Oxaloacetate <=> H2O + Phosphoenolpyruvate + CO2 (R00345, EC 4.1.1.31). Catalysed by phosphoenolpyruvate carboxylase: FAI37_07380.
(4) Oxaloacetate <=> (S)-Malate. Reaction R00342 (mdh), as in step 10 of module M00009.
(5) (S)-Malate <=> Fumarate. Reaction R01082 (FAI37_14945, FAI37_19480, fumC), as in step 9 of module M00009.
(6) Fumarate <=> Succinate. Reaction R02164 (sdhA, FAI37_00165, sdhC, sdhD, frdA, FAI37_04610, frdC, frdD), as in step 8 of module M00009.
(7) Succinate <=> Succinyl-CoA. Reaction R00405 (sucD, sucC), as in step 7 of module M00009.
(8) Succinyl-CoA <=> 2-Oxoglutarate. Reaction R01197. No gene is listed for this step.
(9) 2-Oxoglutarate <=> Isocitrate. Reaction R00267 (FAI37_20805), as in step 3 of module M00009.
(10) Isocitrate => cis-Aconitate. Reaction R01900 (acnA, acnB), as in step 2 of module M00009.
(11) cis-Aconitate => Citrate. Reaction R01325 (acnA, acnB), as in step 2 of module M00009.
(12) Citrate => (3S)-Citryl-CoA. Reaction R01322. No gene is listed for this step.
(13) (3S)-Citryl-CoA => Oxaloacetate + Acetyl-CoA. Reaction R00354. No gene is listed for this step.

Further reactions
- Acetyl-CoA => Malonyl-CoA. ATP + Acetyl-CoA + HCO3- <=> ADP + Orthophosphate + Malonyl-CoA (R00742, EC 6.4.1.2). Catalysed by acetyl-CoA carboxylase, biotin carboxylase subunit: accC (FAI37_08995); acetyl-CoA carboxylase carboxyl transferase subunit alpha: accA (FAI37_02470); acetyl-CoA carboxylase carboxyl transferase subunit beta: accD (FAI37_13455); acetyl-CoA carboxylase biotin carboxyl carrier protein: accB (FAI37_09000).
- 3-Hydroxypropionyl-CoA => Propenoyl-CoA. 3-Hydroxypropionyl-CoA <=> Propenoyl-CoA + H2O (R03045, EC 4.2.1.17). Catalysed by 3-hydroxyacyl-CoA dehydrogenase / enoyl-CoA hydratase / 3-hydroxybutyryl-CoA epimerase: fadJ (FAI37_13370); 3-hydroxyacyl-CoA dehydrogenase / enoyl-CoA hydratase / 3-hydroxybutyryl-CoA epimerase / enoyl-CoA isomerase: fadB (FAI37_07840).
- Crotonoyl-CoA <=> (S)-3-Hydroxybutanoyl-CoA. (S)-3-Hydroxybutanoyl-CoA <=> Crotonoyl-CoA + H2O (R03026, EC 4.2.1.17). Catalysed by 3-hydroxyacyl-CoA dehydrogenase / enoyl-CoA hydratase / 3-hydroxybutyryl-CoA epimerase: fadJ; 3-hydroxyacyl-CoA dehydrogenase / enoyl-CoA hydratase / 3-hydroxybutyryl-CoA epimerase / enoyl-CoA isomerase: fadB.
- (S)-3-Hydroxybutanoyl-CoA <=> Acetoacetyl-CoA. (S)-3-Hydroxybutanoyl-CoA + NAD+ <=> Acetoacetyl-CoA + NADH + H+ (R01975, EC 1.1.1.35). Catalysed by 3-hydroxyacyl-CoA dehydrogenase / enoyl-CoA hydratase / 3-hydroxybutyryl-CoA epimerase: fadJ; 3-hydroxyacyl-CoA dehydrogenase / enoyl-CoA hydratase / 3-hydroxybutyryl-CoA epimerase / enoyl-CoA isomerase: fadB.
- Acetoacetyl-CoA <=> Acetyl-CoA. 2 Acetyl-CoA <=> CoA + Acetoacetyl-CoA (R00238, EC 2.3.1.9). Catalysed by acetyl-CoA C-acetyltransferase: FAI37_06410, FAI37_10980, FAI37_20105.
- Hydrogen peroxide => Oxygen. 2 Hydrogen peroxide <=> Oxygen + 2 H2O (R00009, EC 1.11.1.6). Catalysed by catalase: FAI37_01945, katE (FAI37_20250).
- Glycine => L-Serine. 5,10-Methylenetetrahydrofolate + Glycine + H2O <=> Tetrahydrofolate + L-Serine (R00945, EC 2.1.2.1). Catalysed by glycine hydroxymethyltransferase: FAI37_12460.
- (S)-Malate <=> Pyruvate. (S)-Malate + NAD+ <=> Pyruvate + CO2 + NADH + H+ (R00214, EC 1.1.1.38). Catalysed by malate dehydrogenase (oxaloacetate-decarboxylating): FAI37_17785.
- Acetate => Acetyl-CoA. ATP + Acetate + CoA <=> AMP + Diphosphate + Acetyl-CoA (R00235, EC 6.2.1.1). Catalysed by acetyl-CoA synthetase: acs (FAI37_04940).
- CO2 => Formate. CO2 + Hydrogen <=> Formate (R12754, EC 1.17.98.5). Catalysed by formate dehydrogenase (hydrogenase) / hydrogen-dependent carbon dioxide reductase: FAI37_04920, FAI37_19915.
- 10-Formyltetrahydrofolate => 5,10-Methenyltetrahydrofolate. 5,10-Methenyltetrahydrofolate + H2O <=> 10-Formyltetrahydrofolate + H+ (R01655, EC 3.5.4.9). Catalysed by methylenetetrahydrofolate dehydrogenase (NADP+) / methenyltetrahydrofolate cyclohydrolase: folD (FAI37_01130).
- 5,10-Methenyltetrahydrofolate => 5,10-Methylenetetrahydrofolate. 5,10-Methylenetetrahydrofolate + NADP+ <=> 5,10-Methenyltetrahydrofolate + NADPH (R01220, EC 1.5.1.5). Catalysed by methylenetetrahydrofolate dehydrogenase (NADP+) / methenyltetrahydrofolate cyclohydrolase: folD.
- 5,10-Methylenetetrahydrofolate => 5-Methyltetrahydrofolate. 5-Methyltetrahydrofolate + NAD+ <=> 5,10-Methylenetetrahydrofolate + NADH + H+ (R07168, EC 1.5.1.54). Catalysed by methylenetetrahydrofolate reductase (NADH): metF (FAI37_07355).
- 3-Oxopropanoate => Acetyl-CoA. 3-Oxopropanoate + CoA + NAD+ <=> Acetyl-CoA + CO2 + NADH + H+ (R00705, EC 1.2.1.18, 1.2.1.27). Catalysed by malonate-semialdehyde dehydrogenase (acetylating) / methylmalonate-semialdehyde dehydrogenase: FAI37_12685.
- 3-Oxopropanoate => Acetyl-CoA. 3-Oxopropanoate + CoA + NADP+ <=> Acetyl-CoA + CO2 + NADPH + H+ (R00706, EC 1.2.1.18). Catalysed by malonate-semialdehyde dehydrogenase (acetylating) / methylmalonate-semialdehyde dehydrogenase: FAI37_12685.
- 2-Dehydro-3-deoxy-D-gluconate => 2-Dehydro-3-deoxy-6-phospho-D-gluconate. ATP + 2-Dehydro-3-deoxy-D-gluconate <=> ADP + 2-Dehydro-3-deoxy-6-phospho-D-gluconate (R01541, EC 2.7.1.45). Catalysed by 2-dehydro-3-deoxygluconokinase: FAI37_05680, FAI37_07965.
- Oxaloacetate => Phosphoenolpyruvate. ATP + Oxaloacetate <=> ADP + Phosphoenolpyruvate + CO2 (R00341, EC 4.1.1.49). Catalysed by phosphoenolpyruvate carboxykinase (ATP): pckA (FAI37_08410).
- (S)-Malate <=> Pyruvate + CO2. (S)-Malate + NADP+ <=> Pyruvate + CO2 + NADPH + H+ (R00216, EC 1.1.1.40). Catalysed by malate dehydrogenase (oxaloacetate-decarboxylating)(NADP+): FAI37_12930.
- D-Ribose 5-phosphate <=> 5-Phospho-alpha-D-ribose 1-diphosphate. ATP + D-Ribose 5-phosphate <=> AMP + 5-Phospho-alpha-D-ribose 1-diphosphate (R01049, EC 2.7.6.1). Catalysed by ribose-phosphate pyrophosphokinase: FAI37_16285.
- (Z)-But-2-ene-1,2,3-tricarboxylate <=> (2S,3R)-3-Hydroxybutane-1,2,3-tricarboxylate. (2S,3R)-3-Hydroxybutane-1,2,3-tricarboxylate <=> (Z)-But-2-ene-1,2,3-tricarboxylate + H2O (R04425, EC 4.2.1.99). Catalysed by aconitate hydratase 2 / 2-methylisocitrate dehydratase: acnB; aconitate hydratase A / 2-methylisocitrate dehydratase: acnA.
- Succinate semialdehyde <=> 4-Hydroxybutanoic acid. 4-Hydroxybutanoic acid + NAD+ <=> Succinate semialdehyde + NADH + H+ (R01644, EC 1.1.1.61). Catalysed by 4-hydroxybutyrate dehydrogenase / sulfolactaldehyde 3-reductase: yihU (FAI37_07030).
- (S)-3-Hydroxybutanoyl-CoA <=> Acetoacetyl-CoA. (S)-3-Hydroxybutanoyl-CoA + NADP+ <=> Acetoacetyl-CoA + NADPH + H+ (R01976, EC 1.1.1.157). Catalysed by 3-hydroxybutyryl-CoA dehydrogenase: paaC (FAI37_18910).
- 2-Oxoglutarate => Succinyl-CoA. 2-Oxoglutarate + CoA + NAD+ <=> Succinyl-CoA + CO2 + NADH + H+ (R08549, EC 1.2.1.105). Catalysed by 2-oxoglutarate dehydrogenase E1 component: sucA; dihydrolipoyl dehydrogenase: lpdA; 2-oxoglutarate dehydrogenase E2 component (dihydrolipoamide succinyltransferase): odhB.
- alpha-D-Glucose 6-phosphate <=> beta-D-Fructose 6-phosphate (R02740, EC 5.3.1.9). Catalysed by glucose-6-phosphate isomerase: FAI37_05350.
- L-Serine => Ammonia + Pyruvate. L-Serine <=> Pyruvate + Ammonia (R00220, EC 4.3.1.17, 4.3.1.19). Catalysed by L-serine dehydratase: FAI37_11195, sdaA (FAI37_15875); threonine dehydratase: ilvA (FAI37_07515), tdcB (FAI37_09650).
- Ammonia => Carbamoyl phosphate. ATP + Ammonia + HCO3- <=> ADP + Carbamoyl phosphate + H2O (R00150, EC 2.7.2.2). Catalysed by carbamate kinase: arcC (FAI37_04055), FAI37_11850.
- Formate => CO2. Formate + NAD+ <=> H+ + CO2 + NADH (R00519, EC 1.17.1.9). Catalysed by formate dehydrogenase major subunit: fdnG (FAI37_07110); formate dehydrogenase iron-sulfur subunit: fdxH (FAI37_07105); formate dehydrogenase subunit gamma: fdoI (FAI37_07100).
- D-Gluconic acid => 6-Phospho-D-gluconate. ATP + D-Gluconic acid <=> ADP + 6-Phospho-D-gluconate (R01737, EC 2.7.1.12). Catalysed by gluconokinase: gntK (FAI37_05110).
- Formaldehyde => Formate. S-Formylglutathione + H2O <=> Formate + Glutathione (R00527, EC 3.1.2.12). Catalysed by S-formylglutathione hydrolase: fghA (FAI37_14040).
- Formaldehyde => Formate. S-(Hydroxymethyl)glutathione + NAD+ <=> S-Formylglutathione + NADH + H+ (R06983, EC 1.1.1.284). Catalysed by S-(hydroxymethyl)glutathione dehydrogenase / alcohol dehydrogenase: FAI37_18570.

Modules complete in this genome
- Serine biosynthesis, glycerate-3P => serine (M00020)
- Cysteine biosynthesis, serine => cysteine (M00021)
- Citrate cycle, first carbon oxidation, oxaloacetate => 2-oxoglutarate (M00010)
- Citrate cycle, second carbon oxidation, 2-oxoglutarate => oxaloacetate (M00011)
- Glyoxylate cycle (M00012)
- Glycolysis, core module involving three-carbon compounds (M00002)
- Pentose phosphate pathway (Pentose phosphate cycle) (M00004)
- PRPP biosynthesis, ribose-5P => PRPP (M00005)
- Pentose phosphate pathway, oxidative phase, glucose-6P => ribulose-5P (M00006)
- Glycolysis (Embden-Meyerhof pathway), glucose => pyruvate (M00001)
- Pentose phosphate pathway, non-oxidative phase, fructose-6P => ribose-5P (M00007)
- Entner-Doudoroff pathway, glucose-6P => glyceraldehyde-3P + pyruvate (M00008)
- Citrate cycle (TCA cycle, Krebs cycle) (M00009)
- Glycine cleavage system (M00621)
- Phosphate acetyltransferase-acetate kinase pathway, acetyl-CoA => acetate (M00579)
- CAM (Crassulacean acid metabolism), dark (M00168)
- Pyruvate oxidation, pyruvate => acetyl-CoA (M00307)
